One subsystem of PlantSEED_Cre_mdl_imported_SEED_model (Fxe/biomodels), a genome-scale metabolic model of Chlamydomonas reinhardtii: 15 reactions and 34 genes.
The model file names no subsystems; reactions are grouped by the subsystem or pathway that their identifiers have in BiGG, VMH, KEGG or MetaCyc, so a group may be only a fragment of its pathway.

1. hydrogen-peroxide:hydrogen-peroxide oxidoreductase, EC 1.11.1.21, 1.11.1.6
   2 H2O2 => 2 H2O + O2  (cytosol_0)
   Genes: Cre09.g417150.t1.2 or Cre09.g417150.t1.2_CDS or Cre01.g045700.t1.1_CDS or Cre01.g045700.t1.1

2. hydrogen-peroxide:hydrogen-peroxide oxidoreductase, EC 1.11.1.21, 1.11.1.6
   2 H2O2 => O2 + 2 H2O  (peroxisome_0)
   Genes: Cre01.g045700.t1.1_CDS or Cre01.g045700.t1.1 or Cre09.g417150.t1.2 or Cre09.g417150.t1.2_CDS

3. Glycolate oxygen 2 oxidoreductase x0, EC 1.1.3.15
   O2 + Glycolate => Glyoxalate + H2O2  (peroxisome_0)
   Genes: Cre03.g171300.t1.2_CDS or Cre03.g171300.t1.2

4. isocitrate glyoxylate lyase succinate forming x0, EC 4.1.3.1
   D-threo-Isocitric acid <=> Succinate + Glyoxalate  (peroxisome_0)
   Genes: Cre06.g282800.t1.2 or Cre06.g282800.t1.2_CDS

5. Formate:NAD+ oxidoreductase, EC 1.17.1.9, 1.2.1.2
   Formate + NAD => CO2 + NADH  (cytosol_0)
   Genes: unknown gene

6. Formate:NAD+ oxidoreductase, EC 1.17.1.9, 1.2.1.2
   NAD + Formate => CO2 + NADH  (mitochondria_0)
   Genes: unknown gene

7. glycine synthase, EC 1.4.4.2, 1.8.1.4, 2.1.2.10
   NAD + Tetrahydrofolate + Glycine => 5-10-Methylenetetrahydrofolate + NADH + NH3 + CO2  (mitochondria_0)
   Genes: Cre03.g193750.t1.1_CDS or Cre03.g193750.t1.1 or Cre18.g749847.t2.1 or Cre18.g749847.t1.1 or Cre18.g749847.t2.1_CDS or Cre18.g749847.t1.1_CDS or Cre12.g534800.t1.1_CDS or Cre12.g534800.t1.1 or Cre01.g014600.t1.2 or Cre01.g014600.t1.2_CDS or Cre12.g549750.t1.2_CDS or Cre06.g253350.t1.2_CDS or Cre12.g549750.t1.2 or Cre06.g253350.t1.2

8. glycolaldehyde:NAD+ oxidoreductase, EC 1.2.1.21
   H2O + Glycolaldehyde + NAD <=> 2 H+ + Glycolate + NADH  (cytosol_0)
   Genes: unknown gene

9. 2-Phosphoglycolate phosphohydrolase, EC 3.1.3.18
   2-Phosphoglycolate + H2O <=> Phosphate + Glycolate  (cytosol_0)
   Genes: Cre03.g168700.t1.2_CDS or Cre06.g271400.t1.1_CDS or Cre06.g271400.t1.1 or Cre10.g438100.t1.2 or Cre10.g438100.t1.2_CDS or Cre03.g168700.t1.2

10. 2-Phosphoglycolate phosphohydrolase, EC 3.1.3.18
   2-Phosphoglycolate + H2O <=> Glycolate + Phosphate  (nucleus_0)
   Genes: Cre10.g438100.t1.2_CDS or Cre03.g168700.t1.2 or Cre06.g271400.t1.1_CDS or Cre10.g438100.t1.2 or Cre06.g271400.t1.1 or Cre03.g168700.t1.2_CDS

11. D Ribulose 1 5 bisphosphate oxygenase d0, EC 4.1.1.-, 4.1.1.39
   D-Ribulose 1,5-bisphosphate + O2 => 2-Phosphoglycolate + 2 H+ + 3-Phosphoglycerate  (stroma_0)
   Genes: Cre02.g120200.t1.2 or Cre02.g120200.t1.2_CDS or Cre02.g120150.t1.2_CDS or Cre02.g120100.t1.2 or Cre02.g120100.t1.2_CDS or Cre02.g120150.t1.2

12. 2-Phosphoglycolate phosphohydrolase, EC 3.1.3.18
   2-Phosphoglycolate + H2O <=> Glycolate + Phosphate  (stroma_0)
   Genes: Cre10.g438100.t1.2_CDS or Cre03.g168700.t1.2 or Cre06.g271400.t1.1_CDS or Cre06.g271400.t1.1 or Cre10.g438100.t1.2 or Cre03.g168700.t1.2_CDS

13. Glycolate oxygen 2 oxidoreductase d0, EC 1.1.3.15
   Glycolate + O2 => H2O2 + Glyoxalate  (stroma_0)
   Genes: Cre03.g171300.t1.2 or Cre03.g171300.t1.2_CDS

14. D Ribulose 1 5 bisphosphate oxygenase x0, EC 4.1.1.-, 4.1.1.39
   D-Ribulose 1,5-bisphosphate + O2 => 3-Phosphoglycerate + 2 H+ + 2-Phosphoglycolate  (peroxisome_0)
   Genes: Cre02.g120150.t1.2_CDS or Cre02.g120200.t1.2_CDS or Cre02.g120200.t1.2 or Cre02.g120100.t1.2_CDS or Cre02.g120150.t1.2 or Cre02.g120100.t1.2

15. isocitrate glyoxylate lyase succinate forming, EC 4.1.3.1
   D-threo-Isocitric acid <=> Succinate + Glyoxalate  (cytosol_0)
   Genes: Cre06.g282800.t1.2_CDS or Cre06.g282800.t1.2

Genes: Cre09.g417150.t1.2, Cre09.g417150.t1.2_CDS, Cre01.g045700.t1.1_CDS, Cre01.g045700.t1.1, Cre03.g171300.t1.2, Cre03.g171300.t1.2_CDS, Cre03.g193750.t1.1_CDS, Cre03.g193750.t1.1, Cre18.g749847.t2.1, Cre18.g749847.t1.1, Cre18.g749847.t2.1_CDS, Cre18.g749847.t1.1_CDS, Cre12.g534800.t1.1_CDS, Cre12.g534800.t1.1, Cre01.g014600.t1.2, Cre01.g014600.t1.2_CDS, Cre12.g549750.t1.2_CDS, Cre06.g253350.t1.2_CDS, Cre12.g549750.t1.2, Cre06.g253350.t1.2, Cre03.g168700.t1.2_CDS, Cre06.g271400.t1.1_CDS, Cre06.g271400.t1.1, Cre10.g438100.t1.2, Cre10.g438100.t1.2_CDS, Cre03.g168700.t1.2, Cre02.g120200.t1.2, Cre02.g120200.t1.2_CDS, Cre02.g120150.t1.2_CDS, Cre02.g120100.t1.2, Cre02.g120100.t1.2_CDS, Cre02.g120150.t1.2, Cre06.g282800.t1.2_CDS, Cre06.g282800.t1.2

Subsystem: Glyoxylate and dicarboxylate metabolism